Pathway: Tryptophan metabolism - Thermus thermophilus HB8
KEGG pathway ttj00380
Organism: Thermus thermophilus HB8 (Prokaryotes > Bacteria > Deinococcota > Thermus)
Genes are placed on KEGG's reference pathway by orthology. The organism may not use every step.
Class: Metabolism > Amino acid metabolism

## Reactions
2-Aminomuconate semialdehyde => 2-Aminomuconate. 2-Aminomuconate semialdehyde + NAD+ + H2O <=> 2-Aminomuconate + H+ + NADH (R03889, EC 1.2.1.32). Catalysed by aminomuconate-semialdehyde/2-hydroxymuconate-6-semialdehyde dehydrogenase: TTHB240.
2-Oxoadipate => Glutaryl-CoA. 2-Oxoadipate + CoA + NAD+ <=> Glutaryl-CoA + CO2 + NADH + H+ (R01933, EC 1.2.1.-). Catalysed by dihydrolipoyl dehydrogenase: TTHA0287, TTHA0233; 2-oxoglutarate dehydrogenase E2 component (dihydrolipoamide succinyltransferase): TTHA0288.
Glutaryl-CoA => Crotonoyl-CoA. Glutaryl-CoA + Electron-transferring flavoprotein <=> Crotonoyl-CoA + Reduced electron-transferring flavoprotein + CO2 (R02488, EC 1.3.8.6). Catalysed by glutaryl-CoA dehydrogenase: TTHA0789.
Acetoacetyl-CoA => Acetyl-CoA. 2 Acetyl-CoA <=> CoA + Acetoacetyl-CoA (R00238, EC 2.3.1.9). Catalysed by acetyl-CoA C-acetyltransferase: TTHA0559.
